medicarpin conjugates interconversion in an organism or community that the file does not name
Subsystem of Prokaryote_Universal (emmamglass/reconstructor), a genome-scale metabolic model of an organism or community that the file does not name. It holds 5 reactions.
The model file names no subsystems; reactions are grouped by the subsystem or pathway that their identifiers have in BiGG, VMH, KEGG or MetaCyc, so a group may be only a fragment of its pathway.

- (-)-Medicarpin + UDP-GLUCOSE => UDP + (-)-Medicocarpin in the cytosol. RXN-4201 (EC 2.4.1.170), no gene assigned.
- H2O + ATP + Malonyl-CoA + (-)-Medicocarpin => CoA + PPi + AMP + 2 H+ + Medicarpin 3-O-glucoside-6'-malonate in the cytosol. RXN-4204 (EC 2.3.1.115), no gene assigned.
- H2O + Medicarpin 3-O-glucoside-6'-malonate <=> H+ + Malonate + (-)-Medicocarpin in the cytosol. RXN-4206, no gene assigned.
- H2O + (-)-Medicocarpin <=> beta-D-Glucose + (-)-Medicarpin in the cytosol. RXN-4207, no gene assigned.
- H2O + (-)-Medicocarpin <=> D-Glucose + (-)-Medicarpin in the cytosol. rxn41960_c, no gene assigned.